Tyrosine metabolism in Rhizobium leguminosarum bv. trifolii (strain WSM2304)
Subsystem of Path2Models BMID000000140378, a genome-scale metabolic model of Rhizobium leguminosarum bv. trifolii (strain WSM2304). It holds 31 reactions and 53 genes.
The model assigns no subsystems; reactions are grouped by the KEGG pathway of their KEGG reaction, so a group may be only a fragment of its pathway. Arrows are two-way because the pipeline did not curate directions.

1. Succinate-semialdehyde:NADP+ oxidoreductase (MNXR4910_i), EC 1.2.1.16, 1.2.1.79
   2 H(+) + succinate(2-) + NADPH <=> 4-oxobutanoate + H2O + NADP(+)  (intracellular)
   Genes: Rleg2_4025 or Rleg2_4416 or Rleg2_4443 or Rleg2_5593 or Rleg2_6301 or MetaCyc_GJB3_4087_MONOMER or MetaCyc_GJB3_6368_MONOMER or MetaCyc_GJB3_4482_MONOMER or MetaCyc_GJB3_4509_MONOMER or MetaCyc_GJB3_5065_MONOMER or MetaCyc_GJB3_5660_MONOMER

2. 5-carboxymethyl-2-hydroxymuconic-semialdehyde:NADP+ oxidoreductase (MNXR59642_i), EC 1.1.1.312, 1.2.1.45
   H(+) + H(+) + (3E)-5-oxopent-3-ene-1,2,5-tricarboxylate + NADPH <=> 5-Carboxymethyl-2-hydroxymuconic semialdehyde + H2O + NADP(+)  (intracellular)
   Genes: Rleg2_4441

3. 5-carboxymethyl-2-hydroxymuconic-semialdehyde:NAD+ oxidoreductase (MNXR56603_i), EC 1.1.1.312, 1.2.1.45, 1.2.1.60
   2 H(+) + NADH(2-) + (3E)-5-oxopent-3-ene-1,2,5-tricarboxylate <=> 5-Carboxymethyl-2-hydroxymuconic semialdehyde + H2O + NAD(+)  (intracellular)
   Genes: Rleg2_4441 or MetaCyc_GJB3_4507_MONOMER

4. 3,4-Dihydroxyphenylacetate:oxygen 2,3-oxidoreductase (decyclizing) (MNXR56777_i), EC 1.13.11.15
   H(+) + 5-Carboxymethyl-2-hydroxymuconic semialdehyde <=> dioxygen + (3,4-dihydroxyphenyl)acetate  (intracellular)
   Genes: MetaCyc_GJB3_4508_MONOMER

5. 4-hydroxyphenylacetate,NADH:oxygen oxidoreductase (3-hydroxylating) (MNXR10295_i), EC 1.14.14.9
   H2O + (3,4-dihydroxyphenyl)acetate + NAD(+) <=> H(+) + NADH(2-) + dioxygen + 4-hydroxyphenylacetate  (intracellular)
   Genes: Rleg2_4429

6. Succinate-semialdehyde:NAD+ oxidoreductase (MNXR4909_i), EC 1.2.1.16, 1.2.1.24
   2 H(+) + NADH(2-) + succinate(2-) <=> 4-oxobutanoate + H2O + NAD(+)  (intracellular)
   Genes: Rleg2_4025 or Rleg2_4416 or Rleg2_4443 or Rleg2_5593 or Rleg2_6301 or MetaCyc_GJB3_6368_MONOMER

7. 3,4-dihydroxyphenylethyleneglycol:NAD+ oxidoreductase (MNXR111_i), EC 1.1.1.1
   3,4-dihydroxyphenylethyleneglycol + NAD(+) <=> H(+) + NADH(2-) + 3,4-dihydroxymandelaldehyde  (intracellular)
   Genes: Rleg2_0831 or Rleg2_1875 or Rleg2_2113 or Rleg2_4918 or Rleg2_4957

8. 4-[(1R)-2-Amino-1-hydroxyethyl]-1,2-benzenediol:oxygen oxidoreductase(deaminating)(flavin-containing) (MNXR54918_i), EC 1.4.3.4
   H(+) + H2O + dioxygen + noradrenaline <=> H(+) + NH4(+) + 3,4-dihydroxymandelaldehyde + hydrogen peroxide  (intracellular)
   Genes: Rleg2_5659

9. 4-[(1R)-1-Hydroxy-2-(methylamino)ethyl]-1,2-benzenediol:oxygen oxidoreductase(deaminating)(flavin-containing) (MNXR54917_i), EC 1.4.3.4
   H2O + R-adrenaline + dioxygen <=> 3,4-dihydroxymandelaldehyde + hydrogen peroxide + methylammonium  (intracellular)
   Genes: Rleg2_5659

10. L-Metanephrine:oxygen oxidoreductase (deaminating) (flavin-containing) (MNXR56292_i), EC 1.4.3.4
   H(+) + H2O + dioxygen + Metanephrine <=> H(+) + 3-methoxy-4-hydroxyphenylglycolaldehyde + hydrogen peroxide + methylammonium  (intracellular)
   Genes: Rleg2_5659

11. L-Normetanephrine:oxygen oxidoreductase (deaminating) (copper-containing) (MNXR55694_i), EC 1.4.3.4
   H2O + dioxygen + L-Normetanephrine <=> NH4(+) + 3-methoxy-4-hydroxyphenylglycolaldehyde + hydrogen peroxide  (intracellular)
   Genes: Rleg2_5659

12. 4-(2-Aminoethyl)-1,2-benzenediol:oxygen oxidoreductase(deaminating)(flavin-containing) (MNXR222_i), EC 1.4.3.21, 1.4.3.4, 1.4.3.6, 1.4.9.2
   H2O + dopamine + dioxygen <=> 3,4-dihydroxyphenylacetaldehyde + NH4(+) + hydrogen peroxide  (intracellular)
   Genes: Rleg2_5659

13. 3-Methoxytyramine:oxygen oxidoreductase (deaminating) (copper-containing) (MNXR179_i), EC 1.4.3.4
   H2O + 3-methoxytyramine + dioxygen <=> NH4(+) + hydrogen peroxide + (4-hydroxy-3-methoxyphenyl)acetaldehyde  (intracellular)
   Genes: Rleg2_5659

14. Tyramine:oxygen oxidoreductase(deaminating)(flavin-containing) (MNXR5174_i), EC 1.4.3.21, 1.4.3.22, 1.4.3.4, 1.4.3.6, 1.4.9.2
   H2O + dioxygen + tyramine <=> NH4(+) + hydrogen peroxide + (4-hydroxyphenyl)acetaldehyde  (intracellular)
   Genes: Rleg2_5659

15. 4-Hydroxyphenylethanol:NAD+ oxidoreductase (MNXR15629_i), EC 1.1.1.1, 1.1.1.90
   H(+) + NADH(2-) + (4-hydroxyphenyl)acetaldehyde <=> 2-(4-hydroxyphenyl)ethanol + NAD(+)  (intracellular)
   Genes: Rleg2_4902

16. 3-Hydroxyphenylacetate,NADH:oxygen oxidoreductase (3-hydroxylating) (MNXR15304_i), EC 1.14.14.9
   H2O + (3,4-dihydroxyphenyl)acetate + NAD(+) <=> H(+) + NADH(2-) + 3-hydroxyphenylacetate + dioxygen  (intracellular)
   Genes: Rleg2_4429

17. 4-Hydroxyphenylpyruvate:oxygen oxidoreductase (hydroxylating,decarboxylating) (MNXR120_i), EC 1.13.11.27
   CO(2) + homogentisate <=> 3-(4-hydroxyphenyl)pyruvate + dioxygen  (intracellular)
   Genes: Rleg2_1406 or Rleg2_5952 or MetaCyc_GJB3_1425_MONOMER or MetaCyc_GJB3_6019_MONOMER

18. L-tyrosine:2-oxoglutarate aminotransferase (MNXR32524_i), EC 2.6.1.1, 2.6.1.5, 2.6.1.57, 2.6.1.9
   2-oxoglutarate + L-tyrosine zwitterion <=> 3-(4-hydroxyphenyl)pyruvate + L-glutamate  (intracellular)
   Genes: Rleg2_2736 or Rleg2_4551 or Rleg2_0967 or Rleg2_3580 or Rleg2_3830 or Rleg2_5386 or MetaCyc_GJB3_5453_MONOMER

19. L-Tyrosine:oxygen oxidoreductase (deaminating) (MNXR14134_i), EC 1.4.3.2
   H(+) + H2O + dioxygen + L-tyrosine zwitterion <=> H(+) + NH4(+) + 3-(4-hydroxyphenyl)pyruvate + hydrogen peroxide  (intracellular)
   Genes: Rleg2_0967 or Rleg2_2736 or Rleg2_3580 or Rleg2_3830 or Rleg2_4551 or Rleg2_5386

20. L-tyrosine:pyruvate aminotransferase (MNXR18726_i), EC 2.6.1.58
   pyruvate + L-tyrosine zwitterion <=> 3-(4-hydroxyphenyl)pyruvate + L-alanine zwitterion  (intracellular)
   Genes: Rleg2_0967 or Rleg2_2736 or Rleg2_3580 or Rleg2_3830 or Rleg2_4551 or Rleg2_5386

21. Homogentisate:oxygen 1,2-oxidoreductase (decyclizing) (MNXR2959_i), EC 1.13.11.5
   H(+) + 4-maleylacetoacetate <=> homogentisate + dioxygen  (intracellular)
   Genes: Rleg2_1407 or MetaCyc_GJB3_1426_MONOMER

22. 4-hydroxy-2-oxo-heptandioate succinate semialdehyde-lyase (pyruvate-forming) (MNXR59271_i), EC 4.1.2.-, 4.1.2.n4
   4-oxobutanoate + pyruvate <=> 4-hydroxy-2-ketopimelate  (intracellular)
   Genes: Rleg2_3456 or Rleg2_4446 or Rleg2_5787 or MetaCyc_GJB3_3502_MONOMER

23. R04895 (MNXR59732_i), EC 4.2.1.-
   2-oxohept-3-enedioate + H2O <=> 4-hydroxy-2-ketopimelate  (intracellular)
   Genes: Rleg2_3457 or Rleg2_4445 or MetaCyc_GJB3_4511_MONOMER

24. R04131 (MNXR59607_i), EC 4.2.1.-
   H2O + 2-Oxohept-3-enedioate <=> 4-hydroxy-2-ketopimelate  (intracellular)
   Genes: Rleg2_3457 or Rleg2_4445

25. 3-Maleylpyruvate cis-trans-isomerase (MNXR15471_i), EC 5.2.1.2, 5.2.1.4
   3-maleylpyruvate <=> 3-fumarylpyruvate  (intracellular)
   Genes: Rleg2_2048

26. 3-fumarylpyruvate fumarylhydrolase (MNXR14732_i), EC 3.7.1.-, 3.7.1.20, 3.7.1.5
   H2O + 3-fumarylpyruvate <=> H(+) + pyruvate + fumarate(2-)  (intracellular)
   Genes: Rleg2_2376

27. 4-fumarylacetoacetate fumarylhydrolase (MNXR2339_i), EC 3.7.1.2
   H2O + 4-fumarylacetoacetate(2-) <=> H(+) + acetoacetate + fumarate(2-)  (intracellular)
   Genes: Rleg2_1408 or MetaCyc_GJB3_1427_MONOMER or MetaCyc_GJB3_2407_MONOMER

28. 4-Maleylacetoacetate cis-trans-isomerase (MNXR3379_i), EC 5.2.1.2
   4-maleylacetoacetate <=> 4-fumarylacetoacetate(2-)  (intracellular)
   Genes: Rleg2_1409 or MetaCyc_GJB3_1428_MONOMER or MetaCyc_GJB3_2079_MONOMER

29. R04777 (MNXR59710_i), EC 2.3.1.-
   H(+) + CoA + p-Hydroxyphenylacetylglycine <=> glycine + 4-Hydroxyphenylacetyl-CoA  (intracellular)
   Genes: Rleg2_4118

30. 5-Carboxymethyl-2-hydroxymuconate delta2,delta4-2-oxo,delta3-isomerase (MNXR41530_i), EC 5.3.3.10
   (3E)-5-oxopent-3-ene-1,2,5-tricarboxylate <=> 5-Carboxy-2-oxohept-3-enedioate  (intracellular)
   Genes: Rleg2_4440

31. R03943 (MNXR41372_i), EC 2.1.1.-
   H(+) + S-adenosyl-L-homocysteine + Hordenine <=> S-adenosyl-L-methionine + N-methyltyraminium  (intracellular)
   Genes: Rleg2_3084